One subsystem of SRR9220159.asm1 (Gibbons-Lab/2021_microbiome_course_data), a genome-scale metabolic model of an organism or community that the file does not name: 5 reactions and 5 genes.
The model file names no subsystems; reactions are grouped by the subsystem or pathway that their identifiers have in BiGG, VMH, KEGG or MetaCyc, so a group may be only a fragment of its pathway.

1. Dihydrofolate:NAD+ oxidoreductase, EC 1.5.1.3
   Folate + H+ + Nicotinamide adenine dinucleotide - reduced -> 7,8-Dihydrofolate + Nicotinamide adenine dinucleotide  (cytosol)
   Genes: k141_215_28 or k141_253_115

2. Dihydroneopterin aldolase
   Dihydroneopterin -> 2 Amino 4 hydroxy 6 hydroxymethyl 7 8 dihydropteridine + Glycolaldehyde  (cytosol)
   Genes: k141_253_205 or k141_83_19

3. Dihydropteroate synthase
   2 Amino 4 hydroxy 6 hydroxymethyl 7 8 dihydropteridine + 4-Aminobenzoate -> Dihydropteroate + H2O  (cytosol)
   Genes: k141_88_105

4. 5,6,7,8-Tetrahydrofolate:NAD+ oxidoreductase, EC 1.5.1.3
   Folate + 2 H+ + 2 Nicotinamide adenine dinucleotide - reduced -> 2 Nicotinamide adenine dinucleotide + 5,6,7,8-Tetrahydrofolate  (cytosol)
   Genes: k141_215_28 or k141_253_115

5. 5,6,7,8-Tetrahydrofolate:NADP+ oxidoreductase, EC 1.5.1.3
   Folate + 2 H+ + 2 Nicotinamide adenine dinucleotide phosphate - reduced -> 2 Nicotinamide adenine dinucleotide phosphate + 5,6,7,8-Tetrahydrofolate  (cytosol)
   Genes: k141_215_28 or k141_253_115

Genes: k141_215_28, k141_253_115, k141_253_205, k141_83_19, k141_88_105

Subsystem: Folate biosynthesis